One subsystem of GCF_001611015.1 (allons42/eBiota), a genome-scale metabolic model of an organism or community that the file does not name: 12 reactions and 5 genes.
The model file names no subsystems; reactions are grouped by the subsystem or pathway that their identifiers have in BiGG, VMH, KEGG or MetaCyc, so a group may be only a fragment of its pathway.

1. Catechol 2 3 dioxygenase, EC 1.13.11.2
   O2 + Catechol → 2-Hydroxymuconate semialdehyde  (cytosol)

2. 2 hydroxymuconic semi aldehyde, EC 3.7.1.9
   H2O + 2-Hydroxymuconate semialdehyde → Formate + 2 H+ + 2-Oxopent-4-enoate  (cytosol)
   Genes: WP_054932899.1

3. Toluene monooxygenase  pWW0, EC 1.14.13.-
   H+ + NADH + O2 + P-methyltoluene → H2O + NAD+ + 4-methylbenzyl alcohol  (cytosol)
   Genes: WP_054933940.1

4. Benzyl alcohol dehydrogenase, EC 1.1.1.90
   NAD+ + 4-methylbenzyl alcohol → H+ + NADH + P-methylbenzaldehyde  (cytosol)

5. Benzaldehyde dehydrogenase, EC 1.2.1.28, 1.2.1.3, 1.2.1.7
   H2O + NAD+ + P-methylbenzaldehyde → 2 H+ + NADH + P-toluate  (cytosol)
   Genes: WP_062918683.1

6. Benzoate 1 2 dioxygenase, EC 1.14.12.-
   H+ + NADH + O2 + P-toluate → NAD+ + Cis-1,2-Dihydroxy-4-methylcyclohexa-3,5-diene-1-carboxylate  (cytosol)
   Genes: WP_054934901.1 and WP_062916601.1

7. 1 2 dihydrodihydroxybenzoate dehydrogenase, EC 1.3.1.67
   NAD+ + Cis-1,2-Dihydroxy-4-methylcyclohexa-3,5-diene-1-carboxylate → CO2 + NADH + 4-Methylcatechol  (cytosol)

8. Catechol 2 3 dioxygenase, EC 1.13.11.2
   O2 + 4-Methylcatechol → H+ + 2-Hydroxy-5-methyl-cis,cis-muconic semialdehyde  (cytosol)

9. 2 hydroxymuconic semi aldehyde  p xylene, EC 3.7.1.9
   H2O + 2-Hydroxy-5-methyl-cis,cis-muconic semialdehyde → Formate + H+ + 2-Hydroxy-cis-hex-2,4-dienoate  (cytosol)
   Genes: WP_054932899.1

10. 2 oxopent 4 enoate hydratase p xylene, EC 4.2.1.132
   H2O + 2-Hydroxy-cis-hex-2,4-dienoate → 4-Hydroxy-2-oxohexanoic acid  (cytosol)

11. 4-hydroxy-2-oxopentanoate aldolase(p-xylene), EC 4.1.3.43
   4-Hydroxy-2-oxohexanoic acid → Propanal + Pyruvate  (cytosol)

12. Toluene monooxygenase  pWW0, EC 1.14.13, 1.14.13.
   H+ + NADH + O2 + Toluene → H2O + NAD+ + Benzyl alcohol  (cytosol)
   Genes: WP_054933940.1

Subsystem: Aromatic Compounds Degradation, Toluene Pathway